A KEGG organism pathway
Organism: Gluconobacter oxydans DSM 3504 (Prokaryotes > Bacteria > Alphaproteobacteria > Gluconobacter)
Projected from a reference pathway through KEGG orthologs, so not all of it need apply to this organism.

[Reactions]
* Hexadecanoic acid <=> Palmitoyl-CoA. ATP + Hexadecanoic acid + CoA <=> AMP + Palmitoyl-CoA + Diphosphate (R01280, EC 6.2.1.3). Catalysed by long-chain-fatty-acid---CoA ligase: GLS_c14550.
* Primary alcohol <=> Aldehyde. Primary alcohol + NAD+ <=> Aldehyde + NADH + H+ (R00623, EC 1.1.1.1). Catalysed by S-(hydroxymethyl)glutathione dehydrogenase / alcohol dehydrogenase: adhI (GLS_c21300); alcohol dehydrogenase, propanol-preferring: GLS_c03340, GLS_c03350.

[Compounds on the reference map, across all species]
CoA; Acetyl-CoA; Aldehyde; Butanoyl-CoA; Palmitoyl-CoA; Fatty acid; Primary alcohol; Acyl-carrier protein; Hexadecanoic acid; Acetoacetyl-CoA; Reduced rubredoxin; Oxidized rubredoxin; Glutarate; Hexadecanal; Glutaryl-CoA; Long-chain fatty acid; 1-Hexadecanol; Crotonoyl-CoA; (S)-3-Hydroxybutanoyl-CoA; Alkane; Lauroyl-CoA; Octanoyl-CoA; Tetradecanoyl-CoA; L-Palmitoylcarnitine; 2-trans-Dodecenoyl-CoA; omega-Hydroxy fatty acid; (R)-3-Hydroxybutanoyl-CoA; alpha-Hydroxy fatty acid; (S)-3-Hydroxyhexadecanoyl-CoA; 3-Oxopalmitoyl-CoA; (S)-3-Hydroxytetradecanoyl-CoA; 3-Oxotetradecanoyl-CoA; (S)-3-Hydroxydodecanoyl-CoA; 3-Oxododecanoyl-CoA; (S)-Hydroxydecanoyl-CoA; 3-Oxodecanoyl-CoA; (S)-3-Hydroxyoctanoyl-CoA; 3-Oxooctanoyl-CoA; (S)-Hydroxyhexanoyl-CoA; 3-Oxohexanoyl-CoA; Hexanoyl-CoA; trans-Hex-2-enoyl-CoA; trans-Hexadec-2-enoyl-CoA; trans-Tetradec-2-enoyl-CoA; Decanoyl-CoA; trans-Dec-2-enoyl-CoA; trans-Oct-2-enoyl-CoA; trans,cis-Lauro-2,6-dienoyl-CoA; cis,cis-3,6-Dodecadienoyl-CoA; Long-chain acyl-[acyl-carrier protein]

This pathway is Fatty acid degradation - Gluconobacter oxydans DSM 3504.
KEGG pathway goy00071
Class: Metabolism > Lipid metabolism

[Modules complete in this genome]
* beta-Oxidation, acyl-CoA synthesis (M00086)

[Related pathways]
* Citrate cycle (TCA cycle); Fatty acid biosynthesis; Glycerolipid metabolism; Glyoxylate and dicarboxylate metabolism; Butanoate metabolism
